Fatty acid synthesis in Methyloversatilis universalis FAM5
Subsystem of AGORA2 Methyloversatilis universalis FAM5, a genome-scale metabolic model of Methyloversatilis universalis FAM5, version 2.01. It holds 120 reactions and 17 genes.
Reactions are grouped by the subsystem they have in other AGORA2 strains.

1. enoyl-[acyl-carrier-protein] reductase (NADH) (n-C10:0) (EAR100x), EC 1.3.1.9
   proton + Nicotinamide adenine dinucleotide - reduced + trans-Dec-2-enoyl-[acyl-carrier protein] → Decanoyl-ACP (n-C10:0ACP) + Nicotinamide adenine dinucleotide  (cytoplasm)
   Genes: g.3.peg.1777 or g.3.peg.2004

2. 3-oxoacyl-[acyl-carrier-protein] synthase (n-C12:0) (3OAS120), EC 2.3.1.41
   Decanoyl-ACP (n-C10:0ACP) + proton + Malonyl-[acyl-carrier protein] → 3-Oxododecanoyl-[acyl-carrier protein] + acyl carrier protein + Carbon dioxide  (cytoplasm)
   Genes: g.3.peg.3766 and g.3.peg.3363

3. 3-oxoacyl-[acyl-carrier-protein] reductase (n-C12:0) (3OAR120), EC 1.1.1.100
   3-Oxododecanoyl-[acyl-carrier protein] + proton + Nicotinamide adenine dinucleotide phosphate - reduced ⇌ (R)-3-Hydroxydodecanoyl-[acyl-carrier protein] + Nicotinamide adenine dinucleotide phosphate  (cytoplasm)
   Genes: g.3.peg.220 or g.3.peg.2215 or g.3.peg.3688

4. Fatty-acyl-ACP synthase (n-C14:0ACP), reversed (FAS140ACPrev)
   acyl carrier protein + Carbon dioxide + Water + Myristoyl-ACP (n-C14:0ACP) + 2 Nicotinamide adenine dinucleotide phosphate → Dodecanoyl-ACP (n-C12:0ACP) + 3 proton + Malonyl-[acyl-carrier protein] + 2 Nicotinamide adenine dinucleotide phosphate - reduced  (cytoplasm)

5. 3-oxoacyl-[acyl-carrier-protein] synthase (n-C14:0) (3OAS140), EC 2.3.1.41
   Dodecanoyl-ACP (n-C12:0ACP) + proton + Malonyl-[acyl-carrier protein] → 3-Oxotetradecanoyl-[acyl-carrier protein] + acyl carrier protein + Carbon dioxide  (cytoplasm)
   Genes: g.3.peg.3363 and g.3.peg.3766

6. 3-oxoacyl-[acyl-carrier-protein] reductase (n-C14:0) (3OAR140), EC 1.1.1.100
   3-Oxotetradecanoyl-[acyl-carrier protein] + proton + Nicotinamide adenine dinucleotide phosphate - reduced ⇌ (R)-3-Hydroxytetradecanoyl-[acyl-carrier protein] + Nicotinamide adenine dinucleotide phosphate  (cytoplasm)
   Genes: g.3.peg.3688 or g.3.peg.2215 or g.3.peg.220

7. 3-oxoacyl-[acyl-carrier-protein] synthase (n-C10:0) (3OAS100), EC 2.3.1.41
   proton + Malonyl-[acyl-carrier protein] + Octanoyl-ACP (n-C8:0ACP) → 3-Oxodecanoyl-[acyl-carrier protein] + acyl carrier protein + Carbon dioxide  (cytoplasm)
   Genes: g.3.peg.3363 and g.3.peg.3766

8. 3-oxoacyl-[acyl-carrier-protein] reductase (n-C10:0) (3OAR100), EC 1.1.1.100
   3-Oxodecanoyl-[acyl-carrier protein] + proton + Nicotinamide adenine dinucleotide phosphate - reduced ⇌ (R)-3-Hydroxydecanoyl-[acyl-carrier protein] + Nicotinamide adenine dinucleotide phosphate  (cytoplasm)
   Genes: g.3.peg.220 or g.3.peg.3688 or g.3.peg.2215

9. 10-methyl-undecanoyl-ACPmalonyl-[acyl-carrier-protein] C-acyltransferase (decarboxylating) (3OAS10M11), EC 2.3.1.41
   10-methyl-undecanoyl-ACP + proton + Malonyl-[acyl-carrier protein] → 12-methyl-3-oxo-tridecanoyl-ACP + acyl carrier protein + Carbon dioxide  (cytoplasm)
   Genes: g.3.peg.3766 and g.3.peg.3363

10. 12-methyl-3-oxo-tridecanoyl-ACPNADP+ oxidoreductase (3OAR12M13), EC 1.1.1.100
   12-methyl-3-oxo-tridecanoyl-ACP + proton + Nicotinamide adenine dinucleotide phosphate - reduced ⇌ 12-methyl-3-hydroxy-tridecanoyl-ACP + Nicotinamide adenine dinucleotide phosphate  (cytoplasm)
   Genes: g.3.peg.3688 or g.3.peg.2215 or g.3.peg.220

11. 10-methyl-dodecanoyl-ACPmalonyl-[acyl-carrier-protein] C-acyltransferase (decarboxylating) (3OAS10M12), EC 2.3.1.41
   10-methyl-dodecanoyl-ACP + proton + Malonyl-[acyl-carrier protein] → 12-methyl-3-oxo-tetra-decanoyl-ACP + acyl carrier protein + Carbon dioxide  (cytoplasm)
   Genes: g.3.peg.3363 and g.3.peg.3766

12. 12-methyl-3-oxo-tetra-decanoyl-ACPNADP+ oxidoreductase (3OAR12M14), EC 1.1.1.100
   12-methyl-3-oxo-tetra-decanoyl-ACP + proton + Nicotinamide adenine dinucleotide phosphate - reduced ⇌ 12-methyl-3-hydroxy-tetra-decanoyl-ACP + Nicotinamide adenine dinucleotide phosphate  (cytoplasm)
   Genes: g.3.peg.2215 or g.3.peg.3688 or g.3.peg.220

13. 12-methyl-3-hydroxy-tetra-decanoyl-ACP hydro-lyase (3HAD12M14), EC 4.2.1.59
   12-methyl-3-hydroxy-tetra-decanoyl-ACP → 12-methyl-trans-tetra-dec-2-enoyl-ACP + Water  (cytoplasm)

14. 12-methyl-trans-tetra-dec-2-enoyl-ACPNAD+ oxidoreductase (A-specific) (EAR12M14x), EC 1.3.1.9
   12-methyl-trans-tetra-dec-2-enoyl-ACP + proton + Nicotinamide adenine dinucleotide - reduced → 12-methyl-tetra-decanoyl-ACP + Nicotinamide adenine dinucleotide  (cytoplasm)
   Genes: g.3.peg.1777 or g.3.peg.2004

15. 12-methyl-tetra-decanoyl-ACPmalonyl-[acyl-carrier-protein] C-acyltransferase (decarboxylating) (3OAS12M14), EC 2.3.1.41
   12-methyl-tetra-decanoyl-ACP + proton + Malonyl-[acyl-carrier protein] → 14-methyl-3-oxo-hexa-decanoyl-ACP + acyl carrier protein + Carbon dioxide  (cytoplasm)
   Genes: g.3.peg.3363 and g.3.peg.3766

16. 14-methyl-3-oxo-hexa-decanoyl-ACPNADP+ oxidoreductase (3OAR14M16), EC 1.1.1.100
   14-methyl-3-oxo-hexa-decanoyl-ACP + proton + Nicotinamide adenine dinucleotide phosphate - reduced ⇌ 14-methyl-3-hydroxy-hexa-decanoyl-ACP + Nicotinamide adenine dinucleotide phosphate  (cytoplasm)
   Genes: g.3.peg.2215 or g.3.peg.3688 or g.3.peg.220

17. 14-methyl-3-hydroxy-hexa-decanoyl-ACP hydro-lyase (3HAD14M16), EC 4.2.1.59
   14-methyl-3-hydroxy-hexa-decanoyl-ACP → 14-methyl-trans-hexa-dec-2-enoyl-ACP + Water  (cytoplasm)

18. 14-methyl-trans-hexa-dec-2-enoyl-ACPNAD+ oxidoreductase (A-specific) (EAR14M16x), EC 1.3.1.9
   14-methyl-trans-hexa-dec-2-enoyl-ACP + proton + Nicotinamide adenine dinucleotide - reduced → 14-methyl-hexa-decanoyl-ACP + Nicotinamide adenine dinucleotide  (cytoplasm)
   Genes: g.3.peg.2004 or g.3.peg.1777

19. 11-methyl-dodecanoyl-ACPmalonyl-[acyl-carrier-protein] C-acyltransferase (decarboxylating) (3OAS11M12), EC 2.3.1.41
   11-methyl-dodecanoyl-ACP + proton + Malonyl-[acyl-carrier protein] → 13-methyl-3-oxo-tetra-decanoyl-ACP + acyl carrier protein + Carbon dioxide  (cytoplasm)
   Genes: g.3.peg.3766 and g.3.peg.3363

20. 13-methyl-3-oxo-tetra-decanoyl-ACPNADP+ oxidoreductase (3OAR13M14), EC 1.1.1.100
   13-methyl-3-oxo-tetra-decanoyl-ACP + proton + Nicotinamide adenine dinucleotide phosphate - reduced ⇌ 13-methyl-3-hydroxy-tetra-decanoyl-ACP + Nicotinamide adenine dinucleotide phosphate  (cytoplasm)
   Genes: g.3.peg.2215 or g.3.peg.3688 or g.3.peg.220

21. 13-methyl-3-hydroxy-tetra-decanoyl-ACP hydro-lyase (3HAD13M14), EC 4.2.1.59
   13-methyl-3-hydroxy-tetra-decanoyl-ACP → 13-methyl-trans-tetra-dec-2-enoyl-ACP + Water  (cytoplasm)

22. 13-methyl-trans-tetra-dec-2-enoyl-ACPNAD+ oxidoreductase (A-specific) (EAR13M14x), EC 1.3.1.9
   13-methyl-trans-tetra-dec-2-enoyl-ACP + proton + Nicotinamide adenine dinucleotide - reduced → 13-methyl-tetra-decanoyl-ACP + Nicotinamide adenine dinucleotide  (cytoplasm)
   Genes: g.3.peg.2004 or g.3.peg.1777

23. 13-methyl-tetra-decanoyl-ACPmalonyl-[acyl-carrier-protein] C-acyltransferase (decarboxylating) (3OAS13M14), EC 2.3.1.41
   13-methyl-tetra-decanoyl-ACP + proton + Malonyl-[acyl-carrier protein] → 15-methyl-3-oxo-hexa-decanoyl-ACP + acyl carrier protein + Carbon dioxide  (cytoplasm)
   Genes: g.3.peg.3363 and g.3.peg.3766

24. 15-methyl-3-oxo-hexa-decanoyl-ACPNADP+ oxidoreductase (3OAR15M16), EC 1.1.1.100
   15-methyl-3-oxo-hexa-decanoyl-ACP + proton + Nicotinamide adenine dinucleotide phosphate - reduced ⇌ 15-methyl-3-hydroxy-hexa-decanoyl-ACP + Nicotinamide adenine dinucleotide phosphate  (cytoplasm)
   Genes: g.3.peg.3688 or g.3.peg.2215 or g.3.peg.220

25. 15-methyl-3-hydroxy-hexa-decanoyl-ACP hydro-lyase (3HAD15M16), EC 4.2.1.59
   15-methyl-3-hydroxy-hexa-decanoyl-ACP → 15-methyl-trans-hexa-dec-2-enoyl-ACP + Water  (cytoplasm)

26. 15-methyl-trans-hexa-dec-2-enoyl-ACPNAD+ oxidoreductase (A-specific) (EAR15M16x), EC 1.3.1.9
   15-methyl-trans-hexa-dec-2-enoyl-ACP + proton + Nicotinamide adenine dinucleotide - reduced → 15-methyl-hexa-decanoyl-ACP + Nicotinamide adenine dinucleotide  (cytoplasm)
   Genes: g.3.peg.2004 or g.3.peg.1777

27. 12-methyl-tridecanoyl-ACPmalonyl-[acyl-carrier-protein] C-acyltransferase (decarboxylating) (3OAS12M13), EC 2.3.1.41
   12-methyl-tridecanoyl-ACP + proton + Malonyl-[acyl-carrier protein] → 14-methyl-3-oxo-pentadecanoyl-ACP + acyl carrier protein + Carbon dioxide  (cytoplasm)
   Genes: g.3.peg.3766 and g.3.peg.3363

28. 14-methyl-3-oxo-pentadecanoyl-ACPNADP+ oxidoreductase (3OAR14M15), EC 1.1.1.100
   14-methyl-3-oxo-pentadecanoyl-ACP + proton + Nicotinamide adenine dinucleotide phosphate - reduced ⇌ 14-methyl-3-hydroxy-pentadecanoyl-ACP + Nicotinamide adenine dinucleotide phosphate  (cytoplasm)
   Genes: g.3.peg.3688 or g.3.peg.2215 or g.3.peg.220

29. 3-oxoacyl-[acyl-carrier-protein] synthase (n-C16:0) (3OAS160), EC 2.3.1.41
   proton + Malonyl-[acyl-carrier protein] + Myristoyl-ACP (n-C14:0ACP) → 3-Oxohexadecanoyl-[acyl-carrier protein] + acyl carrier protein + Carbon dioxide  (cytoplasm)
   Genes: g.3.peg.3766 and g.3.peg.3363

30. 3-oxoacyl-[acyl-carrier-protein] reductase (n-C16:0) (3OAR160), EC 1.1.1.100
   3-Oxohexadecanoyl-[acyl-carrier protein] + proton + Nicotinamide adenine dinucleotide phosphate - reduced ⇌ R-3-hydroxypalmitoyl-[acyl-carrier protein] + Nicotinamide adenine dinucleotide phosphate  (cytoplasm)
   Genes: g.3.peg.220 or g.3.peg.3688 or g.3.peg.2215

31. 3-oxoacyl-[acyl-carrier-protein] synthase (n-C18:0) (3OAS180), EC 2.3.1.41
   proton + Malonyl-[acyl-carrier protein] + Palmitoyl-ACP (n-C16:0ACP) → 3-Oxooctadecanoyl-[acyl-carrier protein] + acyl carrier protein + Carbon dioxide  (cytoplasm)
   Genes: g.3.peg.3363 and g.3.peg.3766

32. 3-oxoacyl-[acyl-carrier-protein] reductase (n-C18:0) (3OAR180), EC 1.1.1.100
   3-Oxooctadecanoyl-[acyl-carrier protein] + proton + Nicotinamide adenine dinucleotide phosphate - reduced ⇌ (R)-3-Hydroxyoctadecanoyl-[acyl-carrier protein] + Nicotinamide adenine dinucleotide phosphate  (cytoplasm)
   Genes: g.3.peg.220 or g.3.peg.3688 or g.3.peg.2215

33. 2-methylpropionyl-ACPmalonyl-[acyl-carrier-protein] C-acyltransferase (decarboxylating) (3OAS2M3), EC 2.3.1.41
   2-methylpropionyl-ACP,isobutyryl-ACP + proton + Malonyl-[acyl-carrier protein] → 4-methyl-3-oxo-pentanoyl-ACP + acyl carrier protein + Carbon dioxide  (cytoplasm)
   Genes: g.3.peg.3766 and g.3.peg.3363

34. 4-methyl-3-oxo-pentanoyl-ACPNADP+ oxidoreductase (3OAR4M5), EC 1.1.1.100
   4-methyl-3-oxo-pentanoyl-ACP + proton + Nicotinamide adenine dinucleotide phosphate - reduced ⇌ 4-methyl-3-hydroxy-pentanoyl-ACP + Nicotinamide adenine dinucleotide phosphate  (cytoplasm)
   Genes: g.3.peg.2215 or g.3.peg.3688 or g.3.peg.220

35. 3-methylbutanoyl-ACPmalonyl-[acyl-carrier-protein] C-acyltransferase (decarboxylating) (3OAS3M4), EC 2.3.1.41
   3-methylbutanoyl-ACP,isovaleryl-ACP + proton + Malonyl-[acyl-carrier protein] → 5-methyl-3-oxo-hexanoyl-ACP + acyl carrier protein + Carbon dioxide  (cytoplasm)
   Genes: g.3.peg.3363 and g.3.peg.3766

36. 5-methyl-3-oxo-hexanoyl-ACPNADP+ oxidoreductase (3OAR5M6), EC 1.1.1.100
   5-methyl-3-oxo-hexanoyl-ACP + proton + Nicotinamide adenine dinucleotide phosphate - reduced ⇌ 5-methyl-3-hydroxy-hexanoyl-ACP + Nicotinamide adenine dinucleotide phosphate  (cytoplasm)
   Genes: g.3.peg.2215 or g.3.peg.3688 or g.3.peg.220

37. 5-methyl-3-hydroxy-hexanoyl-ACP hydro-lyase (3HAD5M6), EC 4.2.1.59
   5-methyl-3-hydroxy-hexanoyl-ACP → 5-methyl-trans-hex-2-enoyl-ACP + Water  (cytoplasm)

38. 5-methyl-trans-hex-2-enoyl-ACPNAD+ oxidoreductase (A-specific) (EAR5M6x), EC 1.3.1.9
   5-methyl-trans-hex-2-enoyl-ACP + proton + Nicotinamide adenine dinucleotide - reduced → 5-methyl-hexanoyl-ACP + Nicotinamide adenine dinucleotide  (cytoplasm)
   Genes: g.3.peg.1777 or g.3.peg.2004

39. 5-methyl-hexanoyl-ACPmalonyl-[acyl-carrier-protein] C-acyltransferase (decarboxylating) (3OAS5M6), EC 2.3.1.41
   5-methyl-hexanoyl-ACP + proton + Malonyl-[acyl-carrier protein] → 7-methyl-3-oxo-octanoyl-ACP + acyl carrier protein + Carbon dioxide  (cytoplasm)
   Genes: g.3.peg.3363 and g.3.peg.3766

40. 7-methyl-3-oxo-octanoyl-ACPNADP+ oxidoreductase (3OAR7M8), EC 1.1.1.100
   7-methyl-3-oxo-octanoyl-ACP + proton + Nicotinamide adenine dinucleotide phosphate - reduced ⇌ 7-methyl-3-hydroxy-octanoyl-ACP + Nicotinamide adenine dinucleotide phosphate  (cytoplasm)
   Genes: g.3.peg.2215 or g.3.peg.3688 or g.3.peg.220

41. 7-methyl-3-hydroxy-octanoyl-ACP hydro-lyase (3HAD7M8), EC 4.2.1.59
   7-methyl-3-hydroxy-octanoyl-ACP → 7-methyl-trans-oct-2-enoyl-ACP + Water  (cytoplasm)

42. 7-methyl-trans-oct-2-enoyl-ACPNAD+ oxidoreductase (A-specific) (EAR7M8x), EC 1.3.1.9
   7-methyl-trans-oct-2-enoyl-ACP + proton + Nicotinamide adenine dinucleotide - reduced → 7-methyl-octanoyl-ACP + Nicotinamide adenine dinucleotide  (cytoplasm)
   Genes: g.3.peg.2004 or g.3.peg.1777

43. 7-methyl-octanoyl-ACPmalonyl-[acyl-carrier-protein] C-acyltransferase (decarboxylating) (3OAS7M8), EC 2.3.1.41
   7-methyl-octanoyl-ACP + proton + Malonyl-[acyl-carrier protein] → 9-methyl-3-oxo-decanoyl-ACP + acyl carrier protein + Carbon dioxide  (cytoplasm)
   Genes: g.3.peg.3766 and g.3.peg.3363

44. 9-methyl-3-oxo-decanoyl-ACPNADP+ oxidoreductase (3OAR9M10), EC 1.1.1.100
   9-methyl-3-oxo-decanoyl-ACP + proton + Nicotinamide adenine dinucleotide phosphate - reduced ⇌ 9-methyl-3-hydroxy-decanoyl-ACP + Nicotinamide adenine dinucleotide phosphate  (cytoplasm)
   Genes: g.3.peg.220 or g.3.peg.2215 or g.3.peg.3688

45. 9-methyl-3-hydroxy-decanoyl-ACP hydro-lyase (3HAD9M10), EC 4.2.1.59
   9-methyl-3-hydroxy-decanoyl-ACP → 9-methyl-trans-dec-2-enoyl-ACP + Water  (cytoplasm)

46. 9-methyl-trans-dec-2-enoyl-ACPNAD+ oxidoreductase (A-specific) (EAR9M10x), EC 1.3.1.9
   9-methyl-trans-dec-2-enoyl-ACP + proton + Nicotinamide adenine dinucleotide - reduced → 9-methyl-decanoyl-ACP + Nicotinamide adenine dinucleotide  (cytoplasm)
   Genes: g.3.peg.1777 or g.3.peg.2004

47. 9-methyl-decanoyl-ACPmalonyl-[acyl-carrier-protein] C-acyltransferase (decarboxylating) (3OAS9M10), EC 2.3.1.41
   9-methyl-decanoyl-ACP + proton + Malonyl-[acyl-carrier protein] → 11-methyl-3-oxo-dodecanoyl-ACP + acyl carrier protein + Carbon dioxide  (cytoplasm)
   Genes: g.3.peg.3766 and g.3.peg.3363

48. 11-methyl-3-oxo-dodecanoyl-ACPNADP+ oxidoreductase (3OAR11M12), EC 1.1.1.100
   11-methyl-3-oxo-dodecanoyl-ACP + proton + Nicotinamide adenine dinucleotide phosphate - reduced ⇌ 11-methyl-3-hydroxy-dodecanoyl-ACP + Nicotinamide adenine dinucleotide phosphate  (cytoplasm)
   Genes: g.3.peg.2215 or g.3.peg.3688 or g.3.peg.220

49. 11-methyl-3-hydroxy-dodecanoyl-ACP hydro-lyase (3HAD11M12), EC 4.2.1.59
   11-methyl-3-hydroxy-dodecanoyl-ACP → 11-methyl-trans-dodec-2-enoyl-ACP + Water  (cytoplasm)

50. 11-methyl-trans-dodec-2-enoyl-ACPNAD+ oxidoreductase (A-specific) (EAR11M12x), EC 1.3.1.9
   11-methyl-trans-dodec-2-enoyl-ACP + proton + Nicotinamide adenine dinucleotide - reduced → 11-methyl-dodecanoyl-ACP + Nicotinamide adenine dinucleotide  (cytoplasm)
   Genes: g.3.peg.2004 or g.3.peg.1777

51. 4-methyl-3-oxo-hexanoyl-ACPmalonyl-[acyl-carrier-protein] C-acyltransferase (decarboxylating) (3OAS4M3O6), EC 2.3.1.41
   2-methylbutanoyl-ACP,2-methylbutyryl-ACP + proton + Malonyl-[acyl-carrier protein] → 4-methyl-3-oxo-hexanoyl-ACP + acyl carrier protein + Carbon dioxide  (cytoplasm)
   Genes: g.3.peg.3363 and g.3.peg.3766

52. 4-methyl-3-oxo-hexanoyl-ACPNADP+ oxidoreductase (3OAR4M6), EC 1.1.1.100
   4-methyl-3-oxo-hexanoyl-ACP + proton + Nicotinamide adenine dinucleotide phosphate - reduced ⇌ 4-methyl-3-hydroxy-hexanoyl-ACP + Nicotinamide adenine dinucleotide phosphate  (cytoplasm)
   Genes: g.3.peg.2215 or g.3.peg.3688 or g.3.peg.220

53. 4-methyl-3-hydroxy-hexanoyl-ACP hydro-lyase (3HAD4M6), EC 4.2.1.59
   4-methyl-3-hydroxy-hexanoyl-ACP → 4-methyl-trans-hex-2-enoyl-ACP + Water  (cytoplasm)

54. 4-methyl-trans-hex-2-enoyl-ACPNAD+ oxidoreductase (A-specific) (EAR4M6x), EC 1.3.1.9
   4-methyl-trans-hex-2-enoyl-ACP + proton + Nicotinamide adenine dinucleotide - reduced → 4-methyl-hexanoyl-ACP + Nicotinamide adenine dinucleotide  (cytoplasm)
   Genes: g.3.peg.1777 or g.3.peg.2004

55. 4-methyl-hexanoyl-ACPmalonyl-[acyl-carrier-protein] C-acyltransferase (decarboxylating) (3OAS4M6), EC 2.3.1.41
   4-methyl-hexanoyl-ACP + proton + Malonyl-[acyl-carrier protein] → 6-methyl-3-oxo-octanoyl-ACP + acyl carrier protein + Carbon dioxide  (cytoplasm)
   Genes: g.3.peg.3766 and g.3.peg.3363

56. 6-methyl-3-oxo-octanoyl-ACPNADP+ oxidoreductase (3OAR6M8), EC 1.1.1.100
   6-methyl-3-oxo-octanoyl-ACP + proton + Nicotinamide adenine dinucleotide phosphate - reduced ⇌ 6-methyl-3-hydroxy-octanoyl-ACP + Nicotinamide adenine dinucleotide phosphate  (cytoplasm)
   Genes: g.3.peg.220 or g.3.peg.2215 or g.3.peg.3688

57. 6-methyl-3-hydroxy-octanoyl-ACP hydro-lyase (3HAD6M8), EC 4.2.1.59
   6-methyl-3-hydroxy-octanoyl-ACP → 6-methyl-trans-oct-2-enoyl-ACP + Water  (cytoplasm)

58. 6-methyl-trans-oct-2-enoyl-ACPNAD+ oxidoreductase (A-specific) (EAR6M8x), EC 1.3.1.9
   6-methyl-trans-oct-2-enoyl-ACP + proton + Nicotinamide adenine dinucleotide - reduced → 6-methyl-octanoyl-ACP + Nicotinamide adenine dinucleotide  (cytoplasm)
   Genes: g.3.peg.1777 or g.3.peg.2004

59. 6-methyl-octanoyl-ACPmalonyl-[acyl-carrier-protein] C-acyltransferase (decarboxylating) (3OAS6M8), EC 2.3.1.41
   6-methyl-octanoyl-ACP + proton + Malonyl-[acyl-carrier protein] → 8-methyl-3-oxo-decanoyl-ACP + acyl carrier protein + Carbon dioxide  (cytoplasm)
   Genes: g.3.peg.3363 and g.3.peg.3766

60. 8-methyl-3-oxo-decanoyl-ACPNADP+ oxidoreductase (3OAR8M10), EC 1.1.1.100
   8-methyl-3-oxo-decanoyl-ACP + proton + Nicotinamide adenine dinucleotide phosphate - reduced ⇌ 8-methyl-3-hydroxy-decanoyl-ACP + Nicotinamide adenine dinucleotide phosphate  (cytoplasm)
   Genes: g.3.peg.2215 or g.3.peg.3688 or g.3.peg.220

61. 8-methyl-3-hydroxy-decanoyl-ACP hydro-lyase (3HAD8M10), EC 4.2.1.59
   8-methyl-3-hydroxy-decanoyl-ACP → 8-methyl-trans-dec-2-enoyl-ACP + Water  (cytoplasm)

62. 8-methyl-trans-dec-2-enoyl-ACPNAD+ oxidoreductase (A-specific) (EAR8M10x), EC 1.3.1.9
   8-methyl-trans-dec-2-enoyl-ACP + proton + Nicotinamide adenine dinucleotide - reduced → 8-methyl-decanoyl-ACP + Nicotinamide adenine dinucleotide  (cytoplasm)
   Genes: g.3.peg.2004 or g.3.peg.1777

63. 8-methyl-decanoyl-ACPmalonyl-[acyl-carrier-protein] C-acyltransferase (decarboxylating) (3OAS8M10), EC 2.3.1.41
   8-methyl-decanoyl-ACP + proton + Malonyl-[acyl-carrier protein] → 10-methyl-3-oxo-dodecanoyl-ACP + acyl carrier protein + Carbon dioxide  (cytoplasm)
   Genes: g.3.peg.3363 and g.3.peg.3766

64. 10-methyl-3-oxo-dodecanoyl-ACPNADP+ oxidoreductase (3OAR10M12), EC 1.1.1.100
   10-methyl-3-oxo-dodecanoyl-ACP + proton + Nicotinamide adenine dinucleotide phosphate - reduced ⇌ 10-methyl-3-hydroxy-dodecanoyl-ACP + Nicotinamide adenine dinucleotide phosphate  (cytoplasm)
   Genes: g.3.peg.220 or g.3.peg.3688 or g.3.peg.2215

65. 10-methyl-3-hydroxy-dodecanoyl-ACP hydro-lyase (3HAD10M12), EC 4.2.1.59
   10-methyl-3-hydroxy-dodecanoyl-ACP → 10-methyl-trans-dodec-2-enoyl-ACP + Water  (cytoplasm)

66. 10-methyl-trans-dodec-2-enoyl-ACPNAD+ oxidoreductase (A-specific) (EAR10M12x), EC 1.3.1.9
   10-methyl-trans-dodec-2-enoyl-ACP + proton + Nicotinamide adenine dinucleotide - reduced → 10-methyl-dodecanoyl-ACP + Nicotinamide adenine dinucleotide  (cytoplasm)
   Genes: g.3.peg.2004 or g.3.peg.1777

67. 4-methyl-pentanoyl-ACPmalonyl-[acyl-carrier-protein] C-acyltransferase (decarboxylating) (3OAS4M5), EC 2.3.1.41
   4-methyl-pentanoyl-ACP + proton + Malonyl-[acyl-carrier protein] → 6-methyl-3-oxo-heptanoyl-ACP + acyl carrier protein + Carbon dioxide  (cytoplasm)
   Genes: g.3.peg.3766 and g.3.peg.3363

68. 6-methyl-3-oxo-heptanoyl-ACPNADP+ oxidoreductase (3OAR6M7), EC 1.1.1.100
   6-methyl-3-oxo-heptanoyl-ACP + proton + Nicotinamide adenine dinucleotide phosphate - reduced ⇌ 6-methyl-3-hydroxy-heptanoyl-ACP + Nicotinamide adenine dinucleotide phosphate  (cytoplasm)
   Genes: g.3.peg.220 or g.3.peg.3688 or g.3.peg.2215

69. 3-oxoacyl-[acyl-carrier-protein] synthase (n-C6:0) (3OAS60), EC 2.3.1.41
   Butyryl-ACP (n-C4:0ACP) + proton + Malonyl-[acyl-carrier protein] → 3-Oxohexanoyl-[acyl-carrier protein] + acyl carrier protein + Carbon dioxide  (cytoplasm)
   Genes: g.3.peg.3363 and g.3.peg.3766

70. 3-oxoacyl-[acyl-carrier-protein] reductase (n-C6:0) (3OAR60), EC 1.1.1.100
   3-Oxohexanoyl-[acyl-carrier protein] + proton + Nicotinamide adenine dinucleotide phosphate - reduced ⇌ (R)-3-Hydroxyhexanoyl-[acyl-carrier protein] + Nicotinamide adenine dinucleotide phosphate  (cytoplasm)
   Genes: g.3.peg.3688 or g.3.peg.2215 or g.3.peg.220

71. 6-methyl-heptanoyl-ACPmalonyl-[acyl-carrier-protein] C-acyltransferase (decarboxylating) (3OAS6M7), EC 2.3.1.41
   6-methyl-heptanoyl-ACP + proton + Malonyl-[acyl-carrier protein] → 8-methyl-3-oxo-nonanoyl-ACP + acyl carrier protein + Carbon dioxide  (cytoplasm)
   Genes: g.3.peg.3766 and g.3.peg.3363

72. 8-methyl-3-oxo-nonanoyl-ACPNADP+ oxidoreductase (3OAR8M9), EC 1.1.1.100
   8-methyl-3-oxo-nonanoyl-ACP + proton + Nicotinamide adenine dinucleotide phosphate - reduced ⇌ 8-methyl-3-hydroxy-nonanoyl-ACP + Nicotinamide adenine dinucleotide phosphate  (cytoplasm)
   Genes: g.3.peg.2215 or g.3.peg.3688 or g.3.peg.220

73. 3-oxoacyl-[acyl-carrier-protein] synthase (n-C8:0) (3OAS80), EC 2.3.1.41
   proton + Hexanoyl-ACP (n-C6:0ACP) + Malonyl-[acyl-carrier protein] → 3-Oxooctanoyl-[acyl-carrier protein] + acyl carrier protein + Carbon dioxide  (cytoplasm)
   Genes: g.3.peg.3766 and g.3.peg.3363

74. 3-oxoacyl-[acyl-carrier-protein] reductase (n-C8:0) (3OAR80), EC 1.1.1.100
   3-Oxooctanoyl-[acyl-carrier protein] + proton + Nicotinamide adenine dinucleotide phosphate - reduced ⇌ (R)-3-Hydroxyoctanoyl-[acyl-carrier protein] + Nicotinamide adenine dinucleotide phosphate  (cytoplasm)
   Genes: g.3.peg.3688 or g.3.peg.2215 or g.3.peg.220

75. 8-methyl-nonanoyl-ACPmalonyl-[acyl-carrier-protein] C-acyltransferase (decarboxylating) (3OAS8M9), EC 2.3.1.41
   8-methyl-nonanoyl-ACP + proton + Malonyl-[acyl-carrier protein] → 10-methyl-3-oxo-undecanoyl-ACP + acyl carrier protein + Carbon dioxide  (cytoplasm)
   Genes: g.3.peg.3363 and g.3.peg.3766

76. 10-methyl-3-oxo-undecanoyl-ACPNADP+ oxidoreductase (3OAR10M11), EC 1.1.1.100
   10-methyl-3-oxo-undecanoyl-ACP + proton + Nicotinamide adenine dinucleotide phosphate - reduced ⇌ 10-methyl-3-hydroxy-undecanoyl-ACP + Nicotinamide adenine dinucleotide phosphate  (cytoplasm)
   Genes: g.3.peg.3688 or g.3.peg.2215 or g.3.peg.220

77. beta-ketoacyl-ACP synthase (KAS14), EC 2.3.1.41
   Acetyl-ACP + proton + Malonyl-[acyl-carrier protein] → acyl carrier protein + Acetoacetyl-ACP + Carbon dioxide  (cytoplasm)
   Genes: g.3.peg.3766 and g.3.peg.3363

78. 3-oxoacyl-[acyl-carrier-protein] reductase (n-C4:0) (3OAR40), EC 1.1.1.100
   Acetoacetyl-ACP + proton + Nicotinamide adenine dinucleotide phosphate - reduced ⇌ (3R)-3-Hydroxyacyl-[acyl-carrier protein] + Nicotinamide adenine dinucleotide phosphate  (cytoplasm)
   Genes: g.3.peg.220 or g.3.peg.2215 or g.3.peg.3688

79. 10-methyl-trans-undec-2-enoyl-ACPNAD+ oxidoreductase (A-specific) (EAR10M11x), EC 1.3.1.9
   10-methyl-trans-undec-2-enoyl-ACP + proton + Nicotinamide adenine dinucleotide - reduced → 10-methyl-undecanoyl-ACP + Nicotinamide adenine dinucleotide  (cytoplasm)
   Genes: g.3.peg.1777 or g.3.peg.2004

80. enoyl-[acyl-carrier-protein] reductase (NADH) (n-C12:0) (EAR120x), EC 1.3.1.9
   proton + Nicotinamide adenine dinucleotide - reduced + trans-Dodec-2-enoyl-[acyl-carrier protein] → Dodecanoyl-ACP (n-C12:0ACP) + Nicotinamide adenine dinucleotide  (cytoplasm)
   Genes: g.3.peg.1777 or g.3.peg.2004

81. enoyl-[acyl-carrier-protein] reductase (NADH) (n-C12:1) (EAR121x), EC 1.3.1.9
   proton + Nicotinamide adenine dinucleotide - reduced + trans-3-cis-5-dodecenoyl-[acyl-carrier protein] → cis-dodec-5-enoyl-[acyl-carrier protein] (n-C12:1) + Nicotinamide adenine dinucleotide  (cytoplasm)

82. 12-methyl-trans-tridec-2-enoyl-ACPNAD+ oxidoreductase (A-specific) (EAR12M13x), EC 1.3.1.9
   12-methyl-trans-tridec-2-enoyl-ACP + proton + Nicotinamide adenine dinucleotide - reduced → 12-methyl-tridecanoyl-ACP + Nicotinamide adenine dinucleotide  (cytoplasm)
   Genes: g.3.peg.1777 or g.3.peg.2004

83. enoyl-[acyl-carrier-protein] reductase (NADH) (n-C14:0) (EAR140x), EC 1.3.1.9
   proton + Nicotinamide adenine dinucleotide - reduced + trans-Tetradec-2-enoyl-[acyl-carrier protein] → Myristoyl-ACP (n-C14:0ACP) + Nicotinamide adenine dinucleotide  (cytoplasm)
   Genes: g.3.peg.1777 or g.3.peg.2004

84. 14-methyl-trans-pentadec-2-enoyl-ACPNAD+ oxidoreductase (A-specific) (EAR14M15x), EC 1.3.1.9
   14-methyl-trans-pentadec-2-enoyl-ACP + proton + Nicotinamide adenine dinucleotide - reduced → 14-methyl-pentadecanoyl-ACP + Nicotinamide adenine dinucleotide  (cytoplasm)
   Genes: g.3.peg.2004 or g.3.peg.1777

85. enoyl-[acyl-carrier-protein] reductase (NADH) (n-C16:0) (EAR160x), EC 1.3.1.9
   proton + Nicotinamide adenine dinucleotide - reduced + trans-Hexadec-2-enoyl-[acyl-carrier protein] → Nicotinamide adenine dinucleotide + Palmitoyl-ACP (n-C16:0ACP)  (cytoplasm)
   Genes: g.3.peg.2004 or g.3.peg.1777

86. enoyl-[acyl-carrier-protein] reductase (NADH) (n-C18:0) (EAR180x), EC 1.3.1.9
   proton + Nicotinamide adenine dinucleotide - reduced + trans-octadec-2-enoyl-[acyl-carrier protein] → Nicotinamide adenine dinucleotide + Octadecanoyl-ACP (n-C18:0ACP)  (cytoplasm)
   Genes: g.3.peg.1777 or g.3.peg.2004

87. enoyl-[acyl-carrier-protein] reductase (NADH) (n-C4:0) (EAR40x), EC 1.3.1.9
   But-2-enoyl-[acyl-carrier protein] + proton + Nicotinamide adenine dinucleotide - reduced → Butyryl-ACP (n-C4:0ACP) + Nicotinamide adenine dinucleotide  (cytoplasm)
   Genes: g.3.peg.2004 or g.3.peg.1777

88. 4-methyl-trans-pent-2-enoyl-ACPNAD+ oxidoreductase (A-specific) (EAR4M5x), EC 1.3.1.9
   4-methyl-trans-pent-2-enoyl-ACP + proton + Nicotinamide adenine dinucleotide - reduced → 4-methyl-pentanoyl-ACP + Nicotinamide adenine dinucleotide  (cytoplasm)
   Genes: g.3.peg.1777 or g.3.peg.2004

89. enoyl-[acyl-carrier-protein] reductase (NADH) (n-C6:0) (EAR60x), EC 1.3.1.9
   proton + Nicotinamide adenine dinucleotide - reduced + trans-Hex-2-enoyl-[acyl-carrier protein] → Hexanoyl-ACP (n-C6:0ACP) + Nicotinamide adenine dinucleotide  (cytoplasm)
   Genes: g.3.peg.2004 or g.3.peg.1777

90. 6-methyl-trans-hept-2-enoyl-ACPNAD+ oxidoreductase (A-specific) (EAR6M7x), EC 1.3.1.9
   6-methyl-trans-hept-2-enoyl-ACP + proton + Nicotinamide adenine dinucleotide - reduced → 6-methyl-heptanoyl-ACP + Nicotinamide adenine dinucleotide  (cytoplasm)
   Genes: g.3.peg.1777 or g.3.peg.2004

91. enoyl-[acyl-carrier-protein] reductase (NADH) (n-C8:0) (EAR80x), EC 1.3.1.9
   proton + Nicotinamide adenine dinucleotide - reduced + trans-Oct-2-enoyl-[acyl-carrier protein] → Nicotinamide adenine dinucleotide + Octanoyl-ACP (n-C8:0ACP)  (cytoplasm)
   Genes: g.3.peg.2004 or g.3.peg.1777

92. 8-methyl-trans-non-2-enoyl-ACPNAD+ oxidoreductase (A-specific) (EAR8M9x), EC 1.3.1.9
   8-methyl-trans-non-2-enoyl-ACP + proton + Nicotinamide adenine dinucleotide - reduced → 8-methyl-nonanoyl-ACP + Nicotinamide adenine dinucleotide  (cytoplasm)
   Genes: g.3.peg.1777 or g.3.peg.2004

93. 3-hydroxyacyl-CoA dehydratase (3-hydroxyisobutyryl-CoA) (ECOAH12), EC 4.2.1.17
   2-Methylprop-2-enoyl-CoA + Water → (S)-3-Hydroxyisobutyryl-CoA  (cytoplasm)
   Genes: g.3.peg.3102 or g.3.peg.1347 or g.3.peg.1125

94. 2-Methylprop-2-enoyl-CoA (2-Methylbut-2-enoyl-CoA) (ECOAH9), EC 4.2.1.17
   2-methylcrotonoyl-CoA(4-) + Water ⇌ (2S,3S)-3-hydroxy-2-methylbutanoyl-CoA(4-)  (cytoplasm)
   Genes: g.3.peg.3102 or g.3.peg.1347 or g.3.peg.1125

95. 3-hydroxyacyl-CoA dehydrogenase (2-Methylacetoacetyl-CoA) (HACD9), EC 1.1.1.35
   (2S,3S)-3-hydroxy-2-methylbutanoyl-CoA(4-) + Nicotinamide adenine dinucleotide ⇌ 2-methylacetoacetyl-CoA(4-) + proton + Nicotinamide adenine dinucleotide - reduced  (cytoplasm)
   Genes: g.3.peg.1125 or g.3.peg.1347 or g.3.peg.1125 or g.3.peg.1347

96. fatty-acid--CoA ligase (tetradecanoate) (FACOAL140)
   ATP + Coenzyme A + tetradecanoate (n-C14:0) ⇌ AMP + Diphosphate + Tetradecanoyl-CoA (n-C14:0CoA)  (cytoplasm)
   Genes: g.3.peg.20 or g.3.peg.1753 or g.3.peg.2266 or g.3.peg.2327 or g.3.peg.2375 or g.3.peg.2693 or g.3.peg.1312

97. C160 Fatty Acid Activation (FACOAL160i), EC 6.2.1.3
   ATP + Coenzyme A + Hexadecanoate (n-C16:0) → AMP + Palmitoyl-CoA (n-C16:0CoA) + Diphosphate  (cytoplasm)
   Genes: g.3.peg.20 or g.3.peg.2266 or g.3.peg.1753 or g.3.peg.1312 or g.3.peg.2693 or g.3.peg.2375 or g.3.peg.2327

98. Fatty-Acid- Coenzyme A Ligase (Hexadecenoate) (FACOAL161)
   ATP + Coenzyme A + Hexadecenoate (n-C16:1) ⇌ AMP + Hexadecenoyl-CoA (n-C16:1CoA) + Diphosphate  (cytoplasm)
   Genes: g.3.peg.2375 or g.3.peg.2327 or g.3.peg.1312 or g.3.peg.2693 or g.3.peg.20 or g.3.peg.2266 or g.3.peg.1753

99. C180 Fatty Acid Activation (FACOAL180i), EC 6.2.1.3
   ATP + Coenzyme A + octadecanoate (n-C18:0) → AMP + Diphosphate + Stearoyl-CoA (n-C18:0CoA)  (cytoplasm)
   Genes: g.3.peg.20 or g.3.peg.1753 or g.3.peg.2266 or g.3.peg.2693 or g.3.peg.1312 or g.3.peg.2327 or g.3.peg.2375

100. C181 Fatty Acid Activation (FACOAL181i), EC 6.2.1.3
   ATP + Coenzyme A + octadecenoate (n-C18:1) → AMP + Octadecenoyl-CoA (n-C18:1CoA) + Diphosphate  (cytoplasm)
   Genes: g.3.peg.2327 or g.3.peg.2375 or g.3.peg.2693 or g.3.peg.1312 or g.3.peg.20 or g.3.peg.2266 or g.3.peg.1753

101. fatty-acid--CoA ligase (ANTEISO15) (FACOALAI15), EC 6.2.1.3
   ATP + Coenzyme A + Fatty acid (Anteiso-C15:0) ⇌ fa4coa,Anteiso-C15:0 CoA Anteisopentadecanoyl-CoA + AMP + Diphosphate  (cytoplasm)
   Genes: g.3.peg.20 or g.3.peg.2266 or g.3.peg.1753 or g.3.peg.1312 or g.3.peg.2693 or g.3.peg.2375 or g.3.peg.2327

102. fatty-acid--CoA ligase (ANTEISO17) (FACOALAI17), EC 6.2.1.3
   ATP + Coenzyme A + Fatty acid (Anteiso-C17:0) ⇌ fa12coa,Anteiso-C17:0 CoA Anteisoheptadecanoyl-CoA + AMP + Diphosphate  (cytoplasm)
   Genes: g.3.peg.2266 or g.3.peg.20 or g.3.peg.1753 or g.3.peg.2693 or g.3.peg.1312 or g.3.peg.2327 or g.3.peg.2375

103. fatty-acid--CoA ligase (ISO14) (FACOALI14), EC 6.2.1.3
   ATP + Coenzyme A + Fatty acid (Iso-C14:0) ⇌ AMP + fa1coa,Iso-C14:0 CoA Isotetradecanoyl-CoA + Diphosphate  (cytoplasm)
   Genes: g.3.peg.2266 or g.3.peg.20 or g.3.peg.1753 or g.3.peg.1312 or g.3.peg.2693 or g.3.peg.2375 or g.3.peg.2327

104. fatty-acid--CoA ligase (ISO15) (FACOALI15), EC 6.2.1.3
   ATP + Coenzyme A + Fatty acid (Iso-C15:0) ⇌ AMP + fa3coa,Iso-C15:0 CoA Isopentadecanoyl-CoA + Diphosphate  (cytoplasm)
   Genes: g.3.peg.2375 or g.3.peg.2327 or g.3.peg.2693 or g.3.peg.1312 or g.3.peg.20 or g.3.peg.1753 or g.3.peg.2266

105. fatty-acid--CoA ligase (ISO16) (FACOALI16), EC 6.2.1.3
   ATP + Coenzyme A + Fatty acid (iso-C16:0) ⇌ AMP + fa6coa,Iso-C16:0 CoA Isohexadecanoyl-CoA + Diphosphate  (cytoplasm)
   Genes: g.3.peg.1753 or g.3.peg.20 or g.3.peg.2266 or g.3.peg.2693 or g.3.peg.1312 or g.3.peg.2327 or g.3.peg.2375

106. fatty-acid--CoA ligase (ISO17) (FACOALI17), EC 6.2.1.3
   ATP + Coenzyme A + Fatty acid (Iso-C17:0) ⇌ AMP + fa11coa, Iso-C17:0 CoA Isoheptadecanoyl-CoA + Diphosphate  (cytoplasm)
   Genes: g.3.peg.2266 or g.3.peg.20 or g.3.peg.1753 or g.3.peg.2375 or g.3.peg.2327 or g.3.peg.2693 or g.3.peg.1312

107. 3-hydroxyacyl-CoA dehydrogenase (acetoacetyl-CoA) (HACD1), EC 1.1.1.35
   Acetoacetyl-CoA + proton + Nicotinamide adenine dinucleotide - reduced ⇌ (S)-3-hydroxybutanoyl-CoA(4-) + Nicotinamide adenine dinucleotide  (cytoplasm)
   Genes: g.3.peg.1347 or g.3.peg.1125 or g.3.peg.1125 or g.3.peg.1347

108. 3-hydroxyacyl-CoA dehydratase (3-hydroxybutanoyl-CoA) (ECOAH1), EC 4.2.1.17
   (S)-3-hydroxybutanoyl-CoA(4-) ⇌ crotonoyl-CoA(4-) + Water  (cytoplasm)
   Genes: g.3.peg.1125 or g.3.peg.1347 or g.3.peg.3102

109. 3-hydroxyacyl-CoA dehydrogenase (3-oxohexanoyl-CoA) (HACD2), EC 1.1.1.35
   3-Oxohexanoyl-CoA + proton + Nicotinamide adenine dinucleotide - reduced ⇌ (S)-3-Hydroxyhexanoyl-CoA + Nicotinamide adenine dinucleotide  (cytoplasm)
   Genes: g.3.peg.1347 or g.3.peg.1125 or g.3.peg.1347 or g.3.peg.1125

110. 3-hydroxyacyl-CoA dehydrogenase (3-oxooctanoyl-CoA) (HACD3), EC 1.1.1.35
   3-Oxooctanoyl-CoA + proton + Nicotinamide adenine dinucleotide - reduced ⇌ (S)-3-Hydroxyoctanoyl-CoA + Nicotinamide adenine dinucleotide  (cytoplasm)
   Genes: g.3.peg.1125 or g.3.peg.1347 or g.3.peg.1347 or g.3.peg.1125

111. 3-hydroxyacyl-CoA dehydratase (3-hydroxyoctanoyl-CoA) (ECOAH3), EC 4.2.1.17
   (S)-3-Hydroxyoctanoyl-CoA ⇌ Water + trans-Oct-2-enoyl-CoA  (cytoplasm)
   Genes: g.3.peg.1125 or g.3.peg.3102 or g.3.peg.1347

112. 3-hydroxyacyl-CoA dehydrogenase (3-oxodecanoyl-CoA) (HACD4), EC 1.1.1.35
   3-Oxodecanoyl-CoA + proton + Nicotinamide adenine dinucleotide - reduced ⇌ (S)-3-Hydroxydecanoyl-CoA + Nicotinamide adenine dinucleotide  (cytoplasm)
   Genes: g.3.peg.1347 or g.3.peg.1125 or g.3.peg.1347 or g.3.peg.1125

113. 3-hydroxyacyl-CoA dehydratase (3-hydroxydecanoyl-CoA) (ECOAH4), EC 4.2.1.17
   (S)-3-Hydroxydecanoyl-CoA ⇌ trans-Dec-2-enoyl-CoA + Water  (cytoplasm)
   Genes: g.3.peg.1347 or g.3.peg.3102 or g.3.peg.1125

114. 3-hydroxyacyl-CoA dehydrogenase (3-oxododecanoyl-CoA) (HACD5), EC 1.1.1.35
   3-Oxododecanoyl-CoA + proton + Nicotinamide adenine dinucleotide - reduced ⇌ (S)-3-Hydroxydodecanoyl-CoA + Nicotinamide adenine dinucleotide  (cytoplasm)
   Genes: g.3.peg.1125 or g.3.peg.1347 or g.3.peg.1125 or g.3.peg.1347

115. 3-hydroxyacyl-CoA dehydratase (3-hydroxydodecanoyl-CoA) (ECOAH5), EC 4.2.1.17
   (S)-3-Hydroxydodecanoyl-CoA ⇌ trans-Dodec-2-enoyl-CoA + Water  (cytoplasm)
   Genes: g.3.peg.1125 or g.3.peg.1347 or g.3.peg.3102

116. 3-hydroxyacyl-CoA dehydrogenase (3-oxotetradecanoyl-CoA) (HACD6), EC 1.1.1.35
   3-Oxotetradecanoyl-CoA + proton + Nicotinamide adenine dinucleotide - reduced ⇌ (S)-3-Hydroxytetradecanoyl-CoA + Nicotinamide adenine dinucleotide  (cytoplasm)
   Genes: g.3.peg.1347 or g.3.peg.1125 or g.3.peg.1347 or g.3.peg.1125

117. 3-hydroxyacyl-CoA dehydratase (3-hydroxytetradecanoyl-CoA) (ECOAH6), EC 4.2.1.17
   (S)-3-Hydroxytetradecanoyl-CoA ⇌ Water + trans-Tetradec-2-enoyl-CoA  (cytoplasm)
   Genes: g.3.peg.3102 or g.3.peg.1347 or g.3.peg.1125

118. 3-hydroxyacyl-CoA dehydrogenase (3-oxohexadecanoyl-CoA) (HACD7), EC 1.1.1.35
   3-oxopalmitoyl-CoA(4-) + proton + Nicotinamide adenine dinucleotide - reduced ⇌ (S)-3-Hydroxyhexadecanoyl-CoA + Nicotinamide adenine dinucleotide  (cytoplasm)
   Genes: g.3.peg.1347 or g.3.peg.1125 or g.3.peg.1125 or g.3.peg.1347

119. 3-hydroxyacyl-CoA dehydratase (3-hydroxyhexadecanoyl-CoA) (ECOAH7), EC 4.2.1.17
   (S)-3-Hydroxyhexadecanoyl-CoA ⇌ Water + trans-Hexadec-2-enoyl-CoA  (cytoplasm)
   Genes: g.3.peg.3102 or g.3.peg.1347 or g.3.peg.1125

120. 3-hydroxyadipyl-CoA dehydrogenase (NADH) (HADPCOADH3), EC 1.1.1.35
   (3S)-3-Hydroxyadipyl-CoA + Nicotinamide adenine dinucleotide → proton + Nicotinamide adenine dinucleotide - reduced + 3-Oxoadipyl-CoA  (cytoplasm)
   Genes: g.3.peg.1347 or g.3.peg.1125 or g.3.peg.1347 or g.3.peg.1125